A KEGG organism pathway
Organism: Leuconostoc citreum (Prokaryotes > Bacteria > Bacilli > Leuconostoc)
Derived from the reference map by orthology, which does not show that the pathway is active here.

Reaction sequence 1:
1) Acetyl-[acyl-carrier protein] + Malonyl-[acyl-carrier protein] => Acetoacetyl-[acp]. Acetyl-[acyl-carrier protein] + Malonyl-[acyl-carrier protein] <=> Acetoacetyl-[acp] + CO2 + Acyl-carrier protein (R04355, EC 2.3.1.179). Catalysed by 3-oxoacyl-[acyl-carrier-protein] synthase II: fabF (LCK_00306).
2) Acetoacetyl-[acp] => (3R)-3-Hydroxybutanoyl-[acyl-carrier protein]. (3R)-3-Hydroxybutanoyl-[acyl-carrier protein] + NADP+ <=> Acetoacetyl-[acp] + NADPH + H+ (R04533, EC 1.1.1.100). Catalysed by 3-oxoacyl-[acyl-carrier protein] reductase: LCK_00305, LCK_00746, LCK_01398.
3) (3R)-3-Hydroxybutanoyl-[acyl-carrier protein] => But-2-enoyl-[acyl-carrier protein]. (3R)-3-Hydroxybutanoyl-[acyl-carrier protein] <=> But-2-enoyl-[acyl-carrier protein] + H2O (R04428, EC 4.2.1.59). Catalysed by 3-hydroxyacyl-[acyl-carrier-protein] dehydratase: fabZ1 (LCK_00299), fabZ2 (LCK_00308).
4) But-2-enoyl-[acyl-carrier protein] => Butyryl-[acp]. Butyryl-[acp] + NAD+ <=> But-2-enoyl-[acyl-carrier protein] + NADH + H+ (R04429, EC 1.3.1.9). Catalysed by enoyl-[acyl-carrier protein] reductase I: fabI (LCK_00827); enoyl-[acyl-carrier protein] reductase II: LCK_00303. Alternatively: Butyryl-[acp] + NADP+ <=> But-2-enoyl-[acyl-carrier protein] + NADPH + H+ (R04430, EC 1.3.1.10). Catalysed by enoyl-[acyl-carrier protein] reductase I: fabI.
5) Butyryl-[acp] + Malonyl-[acyl-carrier protein] => 3-Oxohexanoyl-[acp]. Butyryl-[acp] + Malonyl-[acyl-carrier protein] <=> 3-Oxohexanoyl-[acp] + CO2 + Acyl-carrier protein (R04952, EC 2.3.1.179). Catalysed by 3-oxoacyl-[acyl-carrier-protein] synthase II: fabF.
6) 3-Oxohexanoyl-[acp] => (3R)-3-Hydroxyhexanoyl-[acyl-carrier protein]. (3R)-3-Hydroxyhexanoyl-[acyl-carrier protein] + NADP+ <=> 3-Oxohexanoyl-[acp] + NADPH + H+ (R04953, EC 1.1.1.100). Catalysed by 3-oxoacyl-[acyl-carrier protein] reductase: LCK_00305, LCK_00746, LCK_01398.
7) (3R)-3-Hydroxyhexanoyl-[acyl-carrier protein] => trans-Hex-2-enoyl-[acp]. (3R)-3-Hydroxyhexanoyl-[acyl-carrier protein] <=> trans-Hex-2-enoyl-[acp] + H2O (R04954, EC 4.2.1.59). Catalysed by 3-hydroxyacyl-[acyl-carrier-protein] dehydratase: fabZ1, fabZ2.
8) trans-Hex-2-enoyl-[acp] => Hexanoyl-[acp]. Hexanoyl-[acp] + NAD+ <=> trans-Hex-2-enoyl-[acp] + NADH + H+ (R04955, EC 1.3.1.9). Catalysed by enoyl-[acyl-carrier protein] reductase I: fabI; enoyl-[acyl-carrier protein] reductase II: LCK_00303. Alternatively: Hexanoyl-[acp] + NADP+ <=> trans-Hex-2-enoyl-[acp] + NADPH + H+ (R04956, EC 1.3.1.10). Catalysed by enoyl-[acyl-carrier protein] reductase I: fabI.
9) Hexanoyl-[acp] + Malonyl-[acyl-carrier protein] => 3-Oxooctanoyl-[acp]. Hexanoyl-[acp] + Malonyl-[acyl-carrier protein] <=> 3-Oxooctanoyl-[acp] + CO2 + Acyl-carrier protein (R04957, EC 2.3.1.179). Catalysed by 3-oxoacyl-[acyl-carrier-protein] synthase II: fabF.
10) 3-Oxooctanoyl-[acp] => (3R)-3-Hydroxyoctanoyl-[acyl-carrier protein]. (3R)-3-Hydroxyoctanoyl-[acyl-carrier protein] + NADP+ <=> 3-Oxooctanoyl-[acp] + NADPH + H+ (R04536, EC 1.1.1.100). Catalysed by 3-oxoacyl-[acyl-carrier protein] reductase: LCK_00305, LCK_00746, LCK_01398.
11) (3R)-3-Hydroxyoctanoyl-[acyl-carrier protein] => trans-Oct-2-enoyl-[acp]. (3R)-3-Hydroxyoctanoyl-[acyl-carrier protein] <=> trans-Oct-2-enoyl-[acp] + H2O (R04537, EC 4.2.1.59). Catalysed by 3-hydroxyacyl-[acyl-carrier-protein] dehydratase: fabZ1, fabZ2.
12) trans-Oct-2-enoyl-[acp] => Octanoyl-[acp]. Octanoyl-[acp] + NAD+ <=> trans-Oct-2-enoyl-[acp] + NADH + H+ (R04958, EC 1.3.1.9). Catalysed by enoyl-[acyl-carrier protein] reductase I: fabI; enoyl-[acyl-carrier protein] reductase II: LCK_00303. Alternatively: Octanoyl-[acp] + NADP+ <=> trans-Oct-2-enoyl-[acp] + NADPH + H+ (R04959, EC 1.3.1.10). Catalysed by enoyl-[acyl-carrier protein] reductase I: fabI.
13) Octanoyl-[acp] + Malonyl-[acyl-carrier protein] => 3-Oxodecanoyl-[acp]. Octanoyl-[acp] + Malonyl-[acyl-carrier protein] <=> 3-Oxodecanoyl-[acp] + CO2 + Acyl-carrier protein (R04960, EC 2.3.1.179). Catalysed by 3-oxoacyl-[acyl-carrier-protein] synthase II: fabF.
14) 3-Oxodecanoyl-[acp] => (3R)-3-Hydroxydecanoyl-[acyl-carrier protein]. (3R)-3-Hydroxydecanoyl-[acyl-carrier protein] + NADP+ <=> 3-Oxodecanoyl-[acp] + NADPH (R04534, EC 1.1.1.100). Catalysed by 3-oxoacyl-[acyl-carrier protein] reductase: LCK_00305, LCK_00746, LCK_01398.
15) (3R)-3-Hydroxydecanoyl-[acyl-carrier protein] => trans-Dec-2-enoyl-[acp]. (3R)-3-Hydroxydecanoyl-[acyl-carrier protein] <=> trans-Dec-2-enoyl-[acp] + H2O (R04535, EC 4.2.1.59). Catalysed by 3-hydroxyacyl-[acyl-carrier-protein] dehydratase: fabZ1, fabZ2.
16) trans-Dec-2-enoyl-[acp] => Decanoyl-[acp]. Decanoyl-[acp] + NAD+ <=> trans-Dec-2-enoyl-[acp] + NADH + H+ (R04961, EC 1.3.1.9). Catalysed by enoyl-[acyl-carrier protein] reductase I: fabI; enoyl-[acyl-carrier protein] reductase II: LCK_00303. Alternatively: Decanoyl-[acp] + NADP+ <=> trans-Dec-2-enoyl-[acp] + NADPH + H+ (R04962, EC 1.3.1.10). Catalysed by enoyl-[acyl-carrier protein] reductase I: fabI.
17) Decanoyl-[acp] + Malonyl-[acyl-carrier protein] => 3-Oxododecanoyl-[acp]. Decanoyl-[acp] + Malonyl-[acyl-carrier protein] <=> 3-Oxododecanoyl-[acp] + CO2 + Acyl-carrier protein (R04963, EC 2.3.1.179). Catalysed by 3-oxoacyl-[acyl-carrier-protein] synthase II: fabF.
18) 3-Oxododecanoyl-[acp] => (3R)-3-Hydroxydodecanoyl-[acyl-carrier protein]. (3R)-3-Hydroxydodecanoyl-[acyl-carrier protein] + NADP+ <=> 3-Oxododecanoyl-[acp] + NADPH + H+ (R04964, EC 1.1.1.100). Catalysed by 3-oxoacyl-[acyl-carrier protein] reductase: LCK_00305, LCK_00746, LCK_01398.
19) (3R)-3-Hydroxydodecanoyl-[acyl-carrier protein] => trans-Dodec-2-enoyl-[acp]. (3R)-3-Hydroxydodecanoyl-[acyl-carrier protein] <=> trans-Dodec-2-enoyl-[acp] + H2O (R04965, EC 4.2.1.59). Catalysed by 3-hydroxyacyl-[acyl-carrier-protein] dehydratase: fabZ1, fabZ2.
20) trans-Dodec-2-enoyl-[acp] => Dodecanoyl-[acyl-carrier protein]. Dodecanoyl-[acyl-carrier protein] + NAD+ <=> trans-Dodec-2-enoyl-[acp] + NADH + H+ (R04724, EC 1.3.1.9). Catalysed by enoyl-[acyl-carrier protein] reductase I: fabI; enoyl-[acyl-carrier protein] reductase II: LCK_00303. Alternatively: Dodecanoyl-[acyl-carrier protein] + NADP+ <=> trans-Dodec-2-enoyl-[acp] + NADPH + H+ (R04725, EC 1.3.1.10). Catalysed by enoyl-[acyl-carrier protein] reductase I: fabI.
21) Dodecanoyl-[acyl-carrier protein] + Malonyl-[acyl-carrier protein] => 3-Oxotetradecanoyl-[acp]. Dodecanoyl-[acyl-carrier protein] + Malonyl-[acyl-carrier protein] <=> 3-Oxotetradecanoyl-[acp] + CO2 + Acyl-carrier protein (R04726, EC 2.3.1.179). Catalysed by 3-oxoacyl-[acyl-carrier-protein] synthase II: fabF.
22) 3-Oxotetradecanoyl-[acp] => (3R)-3-Hydroxytetradecanoyl-[acyl-carrier protein]. (3R)-3-Hydroxytetradecanoyl-[acyl-carrier protein] + NADP+ <=> 3-Oxotetradecanoyl-[acp] + NADPH + H+ (R04566, EC 1.1.1.100). Catalysed by 3-oxoacyl-[acyl-carrier protein] reductase: LCK_00305, LCK_00746, LCK_01398.
23) (3R)-3-Hydroxytetradecanoyl-[acyl-carrier protein] => trans-Tetradec-2-enoyl-[acp]. (3R)-3-Hydroxytetradecanoyl-[acyl-carrier protein] <=> trans-Tetradec-2-enoyl-[acp] + H2O (R04568, EC 4.2.1.59). Catalysed by 3-hydroxyacyl-[acyl-carrier-protein] dehydratase: fabZ1, fabZ2.
24) trans-Tetradec-2-enoyl-[acp] => Tetradecanoyl-[acp]. Tetradecanoyl-[acp] + NAD+ <=> trans-Tetradec-2-enoyl-[acp] + NADH + H+ (R04966, EC 1.3.1.9). Catalysed by enoyl-[acyl-carrier protein] reductase I: fabI; enoyl-[acyl-carrier protein] reductase II: LCK_00303. Alternatively: Tetradecanoyl-[acp] + NADP+ <=> trans-Tetradec-2-enoyl-[acp] + NADPH + H+ (R04967, EC 1.3.1.10). Catalysed by enoyl-[acyl-carrier protein] reductase I: fabI.
25) Tetradecanoyl-[acp] + Malonyl-[acyl-carrier protein] => 3-Oxohexadecanoyl-[acp]. Tetradecanoyl-[acp] + Malonyl-[acyl-carrier protein] <=> 3-Oxohexadecanoyl-[acp] + CO2 + Acyl-carrier protein (R04968, EC 2.3.1.179). Catalysed by 3-oxoacyl-[acyl-carrier-protein] synthase II: fabF.
26) 3-Oxohexadecanoyl-[acp] => (3R)-3-Hydroxypalmitoyl-[acyl-carrier protein]. (3R)-3-Hydroxypalmitoyl-[acyl-carrier protein] + NADP+ <=> 3-Oxohexadecanoyl-[acp] + NADPH + H+ (R04543, EC 1.1.1.100). Catalysed by 3-oxoacyl-[acyl-carrier protein] reductase: LCK_00305, LCK_00746, LCK_01398.
27) (3R)-3-Hydroxypalmitoyl-[acyl-carrier protein] => trans-Hexadec-2-enoyl-[acp]. (3R)-3-Hydroxypalmitoyl-[acyl-carrier protein] <=> trans-Hexadec-2-enoyl-[acp] + H2O (R04544, EC 4.2.1.59). Catalysed by 3-hydroxyacyl-[acyl-carrier-protein] dehydratase: fabZ1, fabZ2.
28) trans-Hexadec-2-enoyl-[acp] => Hexadecanoyl-[acp]. Hexadecanoyl-[acp] + NAD+ <=> trans-Hexadec-2-enoyl-[acp] + NADH + H+ (R04969, EC 1.3.1.9). Catalysed by enoyl-[acyl-carrier protein] reductase I: fabI; enoyl-[acyl-carrier protein] reductase II: LCK_00303. Alternatively: Hexadecanoyl-[acp] + NADP+ <=> trans-Hexadec-2-enoyl-[acp] + NADPH + H+ (R04970, EC 1.3.1.10). Catalysed by enoyl-[acyl-carrier protein] reductase I: fabI.

Reaction sequence 2 (genes listed for only part of it):
1) Acetyl-CoA => Malonyl-CoA. ATP + Acetyl-CoA + HCO3- <=> ADP + Orthophosphate + Malonyl-CoA (R00742, EC 6.4.1.2). Catalysed by acetyl-CoA carboxylase, biotin carboxylase subunit: accC (LCK_00309); acetyl-CoA carboxylase carboxyl transferase subunit alpha: accA (LCK_00311); acetyl-CoA carboxylase carboxyl transferase subunit beta: accD (LCK_00310); acetyl-CoA carboxylase biotin carboxyl carrier protein: accB (LCK_00307).
2) Malonyl-CoA => Malonyl-[acyl-carrier protein]. Malonyl-CoA + Acyl-carrier protein <=> CoA + Malonyl-[acyl-carrier protein] (R01626, EC 2.3.1.39). Catalysed by [acyl-carrier-protein] S-malonyltransferase: fabD (LCK_00304).
3) From the substrate of step 1: Acetyl-CoA => Acetyl-[acyl-carrier protein]. Reaction R01624. No gene is listed for this step.
4) Acetyl-[acyl-carrier protein] + Malonyl-[acyl-carrier protein] => Acetoacetyl-[acp]. Reaction R04355 (fabF), as in step 1 of reaction sequence 1.
* Alternative to steps 3-4: Acetyl-CoA + Malonyl-[acyl-carrier protein] => Acetoacetyl-[acp]. Acetyl-CoA + Malonyl-[acyl-carrier protein] <=> Acetoacetyl-[acp] + CoA + CO2 (R10707, EC 2.3.1.180). Catalysed by 3-oxoacyl-[acyl-carrier-protein] synthase III: fabH1 (LCK_00230), fabH2 (LCK_00301).

Further reactions:
* 3-Oxohexanoyl-CoA <=> Butanoyl-CoA + Acetyl-CoA. Acetyl-CoA + Butanoyl-CoA <=> CoA + 3-Oxohexanoyl-CoA (R01177, EC 2.3.1.9). Catalysed by acetyl-CoA C-acetyltransferase: fadA (LCK_01703).
* Acetoacetyl-CoA <=> Acetyl-CoA. 2 Acetyl-CoA <=> CoA + Acetoacetyl-CoA (R00238, EC 2.3.1.9). Catalysed by acetyl-CoA C-acetyltransferase: fadA.
* Hexadecanoic acid => Palmitoyl-CoA. ATP + Hexadecanoic acid + CoA <=> AMP + Palmitoyl-CoA + Diphosphate (R01280, EC 6.2.1.3). Catalysed by long-chain-fatty-acid---CoA ligase: LCK_01704.
* Hexadecanoyl-[acp] => 3-Oxostearoyl-[acp]. Hexadecanoyl-[acp] + Malonyl-[acyl-carrier protein] <=> 3-Oxostearoyl-[acp] + Acyl-carrier protein + CO2 (R07762, EC 2.3.1.179). Catalysed by 3-oxoacyl-[acyl-carrier-protein] synthase II: fabF.
* 3-Oxostearoyl-[acp] => (3R)-3-Hydroxyoctadecanoyl-[acyl-carrier protein]. 3-Oxostearoyl-[acp] + NADPH + H+ <=> (3R)-3-Hydroxyoctadecanoyl-[acyl-carrier protein] + NADP+ (R07763, EC 1.1.1.100). Catalysed by 3-oxoacyl-[acyl-carrier protein] reductase: LCK_00305, LCK_00746, LCK_01398.
* (3R)-3-Hydroxyoctadecanoyl-[acyl-carrier protein] => (2E)-Octadecenoyl-[acp]. (3R)-3-Hydroxyoctadecanoyl-[acyl-carrier protein] <=> (2E)-Octadecenoyl-[acp] + H2O (R07764, EC 2.3.1.-, 4.2.1.-). Catalysed by 3-hydroxyacyl-[acyl-carrier-protein] dehydratase: fabZ1, fabZ2.
* (2E)-Octadecenoyl-[acp] => Octadecanoyl-[acyl-carrier protein]. (2E)-Octadecenoyl-[acp] + NADH + H+ <=> Octadecanoyl-[acyl-carrier protein] + NAD+ (R07765, EC 1.3.1.9). Catalysed by enoyl-[acyl-carrier protein] reductase I: fabI; enoyl-[acyl-carrier protein] reductase II: LCK_00303.

The pathway described above: Fatty acid metabolism - Leuconostoc citreum
KEGG pathway lci01212
Class: Pathway map

Modules complete in this genome:
* beta-Oxidation, acyl-CoA synthesis (M00086)
* Fatty acid biosynthesis, initiation (M00082)
* Fatty acid biosynthesis, elongation (M00083)
